# Sphingolipid metabolism - Alteromonas sp. 76-1
KEGG pathway alte00600
Organism: Alteromonas sp. 76-1 (Prokaryotes > Bacteria > other Gammaproteobacteria > Alteromonas)
Derived from the reference map by orthology, which does not show that the pathway is active here.
Only part of this genome's gene assignments is listed here.
Class: Metabolism > Lipid metabolism

[Reactions]
Lactosylceramide => Glucosylceramide. Lactosylceramide + H2O <=> Glucosylceramide + D-Galactose (R03355, EC 3.2.1.23). Catalysed by beta-galactosidase: ALT761_00290.
